A KEGG organism pathway
Organism: Xanthomonas citri pv. citri MN11 (Prokaryotes > Bacteria > other Gammaproteobacteria > Xanthomonas)
Genes are placed on KEGG's reference pathway by orthology. The organism may not use every step.

## Reaction sequence 1
1. Phosphoenolpyruvate + CO2 => Oxaloacetate. Orthophosphate + Oxaloacetate <=> H2O + Phosphoenolpyruvate + CO2 (R00345, EC 4.1.1.31). Catalysed by phosphoenolpyruvate carboxylase: J163_00929.
2. Oxaloacetate => (S)-Malate. (S)-Malate + NAD+ <=> Oxaloacetate + NADH + H+ (R00342, EC 1.1.1.37). Catalysed by malate dehydrogenase: J163_01129.

## Reaction sequence 2 (genes listed for only part of it)
1. CO2 + D-Ribulose 1,5-bisphosphate => 3-Phospho-D-glycerate. Reaction R00024. No gene is listed for this step.
2. 3-Phospho-D-glycerate => 3-Phospho-D-glyceroyl phosphate. ATP + 3-Phospho-D-glycerate <=> ADP + 3-Phospho-D-glyceroyl phosphate (R01512, EC 2.7.2.3). Catalysed by phosphoglycerate kinase: J163_03505.
3. 3-Phospho-D-glyceroyl phosphate => D-Glyceraldehyde 3-phosphate. D-Glyceraldehyde 3-phosphate + Orthophosphate + NAD+ <=> 3-Phospho-D-glyceroyl phosphate + NADH + H+ (R01061, EC 1.2.1.12). Catalysed by glyceraldehyde 3-phosphate dehydrogenase (phosphorylating): J163_03510.
4. D-Glyceraldehyde 3-phosphate <=> Glycerone phosphate (R01015, EC 5.3.1.1). Catalysed by triosephosphate isomerase (TIM): J163_02870.
5. D-Glyceraldehyde 3-phosphate + Glycerone phosphate => D-Fructose 1,6-bisphosphate. D-Fructose 1,6-bisphosphate <=> Glycerone phosphate + D-Glyceraldehyde 3-phosphate (R01068, EC 4.1.2.13). Catalysed by fructose-bisphosphate aldolase, class I: J163_03502.
6. D-Fructose 1,6-bisphosphate => D-Fructose 6-phosphate. D-Fructose 1,6-bisphosphate + H2O <=> D-Fructose 6-phosphate + Orthophosphate (R00762, EC 3.1.3.11). Catalysed by fructose-1,6-bisphosphatase I: J163_00235.
7. D-Fructose 6-phosphate + D-Glyceraldehyde 3-phosphate <=> D-Erythrose 4-phosphate + D-Xylulose 5-phosphate (R01067, EC 2.2.1.1). Catalysed by transketolase: J163_03530.
8. D-Erythrose 4-phosphate + Glycerone phosphate => Sedoheptulose 1,7-bisphosphate. Sedoheptulose 1,7-bisphosphate <=> Glycerone phosphate + D-Erythrose 4-phosphate (R01829, EC 4.1.2.13). Catalysed by fructose-bisphosphate aldolase, class I: J163_03502.
9. From the product of step 7: D-Erythrose 4-phosphate + D-Fructose 6-phosphate => Sedoheptulose 7-phosphate + D-Glyceraldehyde 3-phosphate. Sedoheptulose 7-phosphate + D-Glyceraldehyde 3-phosphate <=> D-Erythrose 4-phosphate + D-Fructose 6-phosphate (R08575, EC 2.2.1.2). Catalysed by transaldolase: J163_01025.
10. From the product of step 8: Sedoheptulose 1,7-bisphosphate => Sedoheptulose 7-phosphate. Reaction R01845. No gene is listed for this step.
11. Sedoheptulose 7-phosphate + D-Glyceraldehyde 3-phosphate <=> D-Ribose 5-phosphate + D-Xylulose 5-phosphate (R01641, EC 2.2.1.1). Catalysed by transketolase: J163_03530.
12. D-Ribose 5-phosphate <=> D-Ribulose 5-phosphate (R01056, EC 5.3.1.6). Catalysed by ribose 5-phosphate isomerase A: J163_03572; ribose 5-phosphate isomerase B: J163_00283.
13. From the product of step 11: D-Xylulose 5-phosphate => D-Ribulose 5-phosphate. D-Ribulose 5-phosphate <=> D-Xylulose 5-phosphate (R01529, EC 5.1.3.1). Catalysed by ribulose-phosphate 3-epimerase: J163_00592.
14. D-Ribulose 5-phosphate => D-Ribulose 1,5-bisphosphate. Reaction R01523. No gene is listed for this step.

## Further reactions
- (S)-Malate <=> Pyruvate + CO2. (S)-Malate + NADP+ <=> Pyruvate + CO2 + NADPH + H+ (R00216, EC 1.1.1.40). Catalysed by malate dehydrogenase (oxaloacetate-decarboxylating)(NADP+): J163_03630.

Name of this pathway: Carbon fixation in photosynthetic organisms - Xanthomonas citri pv. citri MN11
KEGG pathway xcr00710
Class: Metabolism > Energy metabolism

## Modules complete in this genome
- CAM (Crassulacean acid metabolism), dark (M00168)
